biotin biosynthesis I in Bacteroidales bacterium KA00251
Subsystem of 1497953.0 (lanl/friendlyNets), a genome-scale metabolic model of Bacteroidales bacterium KA00251. It holds 8 reactions and 4 genes.
The model file names no subsystems; reactions are grouped by the subsystem or pathway that their identifiers have in BiGG, VMH, KEGG or MetaCyc, so a group may be only a fragment of its pathway.

1. 3-oxo-glutaryl-[acp] methyl ester synthase (rxn47768_c0)
   Malonyl-acp-methyl-ester + Malonyl-acyl-carrierprotein- ⇌ CO2 + ACP + 3-Ketoglutaryl-ACP-methyl-ester  (cytosol)
   Genes: WP_066040308.1

2. 3-oxo-glutaryl-[acp] methyl ester reductase (rxn21857_c0), EC 1.1.1.100
   3-Ketoglutaryl-ACP-methyl-ester + NADPH + H+ ⇌ 3-Hydroxyglutaryl-ACP-methyl-ester + NADP  (cytosol)
   Genes: WP_066040079.1

3. RXN-11477 (rxn21858_c0), EC 4.2.1.59
   3-Hydroxyglutaryl-ACP-methyl-ester → Enoylglutaryl-ACP-methyl-esters + H2O  (cytosol)
   Genes: WP_066040622.1

4. RXN-11478 (rxn21859_c0), EC 1.3.1.10
   NADPH + H+ + Enoylglutaryl-ACP-methyl-esters → Glutaryl-ACP-methyl-esters + NADP  (cytosol)

5. rxn46124_c0
   NAD + Glutaryl-ACP-methyl-esters → NADH + H+ + Enoylglutaryl-ACP-methyl-esters  (cytosol)

6. 3-oxo-pimeloyl-[acp] methyl ester reductase (rxn21861_c0), EC 1.1.1.100
   3-Ketopimeloyl-ACP-methyl-esters + NADPH + H+ ⇌ NADP + 3-hydroxypimeloyl-ACP-methyl-esters  (cytosol)
   Genes: WP_066040079.1

7. RXN-11481 (rxn21862_c0), EC 4.2.1.59
   3-hydroxypimeloyl-ACP-methyl-esters → Enoylpimeloyl-ACP-methyl-esters + H2O  (cytosol)
   Genes: WP_066040622.1

8. biotin synthase (rxn17731_c0), EC 2.8.1.6
   2 S-Adenosyl-L-methionine + L-Cysteine + Dethiobiotin → L-Alanine + 2 L-Methionine + BIOT + 2 5'-Deoxyadenosine  (cytosol)
   Genes: WP_066042295.1